ModelinRefCondition_sqdg184_6_9_12_15_c (bgoli/cbmpy-dev): Anaplerotic Reactions
Organism: an organism or community that the file does not name
3 reactions.
The model file names no subsystems; reactions are grouped by the subsystem or pathway that their identifiers have in BiGG, VMH, KEGG or MetaCyc, so a group may be only a fragment of its pathway.

1. phosphoenolpyruvate carboxylase (PPC), EC 4.1.1.31
   CO2 + H2O + Phosphoenolpyruvate => H+ + Phosphate + Oxaloacetate  (cytosol)

2. inorganic diphosphatase (PPA), EC 3.6.1.1
   H2O + Diphosphate => H+ + 2 Phosphate  (cytosol)

3. malic enzyme (NAD) (ME1), EC 1.1.1.38, 1.1.1.39
   NADP+ + L-Malate => CO2 + NADPH + Pyruvate  (cytosol)